1122157.5 (emmamglass/ProbioticsAndWomensHealth): Selenocompound metabolism
Organism: Laribacter hongkongensis DSM 14985
8 reactions and 25 genes.
The model file names no subsystems; reactions are grouped by the subsystem or pathway that their identifiers have in BiGG, VMH, KEGG or MetaCyc, so a group may be only a fragment of its pathway.
Gene identifiers with a prefix, such as maqu:Maq22A_c18930, appear to be sequence matches in KEGG and can belong to other species.

- Selenate + ATP <-> Adenylylselenate + PPi in the cytosol. ATP:selenate adenylyltransferase (EC 2.7.7.4), encoded by maqu:Maq22A_c18930 or malg:MALG_02854 or nch:A0U93_07010 or lhk:LHK_01694 or pmob:HG718_01310 or lhk:LHK_01695 or mee:DA075_27050 or cdq:BOQ54_18705 or nio:NITINOP_1277 or aol:S58_11700 or star:G3545_22785 or anc:GBB76_10480 or dvn:HQ394_03370.
- Selenite + 3 NADPH + 4 H+ <-> Selenide + 3 H2O + 3 NADP in the cytosol. Hydrogen selenide:NADP+ oxidoreductase (EC 1.8.1.-, 1.8.1.9), encoded by ipo:Ilyop_2474 or git:C6V83_10585 or rha:RHA1_ro08878 or lhk:LHK_01482 or nge:Natgr_3698.
- H2O + ATP + Selenide <-> Phosphate + AMP + H+ + Selenophosphate in the cytosol. Selenide,Water Dikinase (EC 2.7.9.3), encoded by lhk:LHK_01093.
- Selenophosphate + L-Seryl-tRNA(Sec) <-> L-Selenocysteinyl-tRNA(Sec) + Phosphate + 2 H+ in the cytosol. Selenocysteine synthase (EC 2.9.1.1), encoded by lhk:LHK_00759.
- Methylselenic acid + 2 NADPH + 3 H+ <-> Methaneselenol + 2 H2O + 2 NADP in the cytosol. methaneselenol:NADP+ oxidoreductase (EC 1.8.1.9), encoded by ipo:Ilyop_2474 or git:C6V83_10585 or rha:RHA1_ro08878 or lhk:LHK_01482 or nge:Natgr_3698.
- Se-Methylselenocysteine + H2O <-> NH3 + Pyruvate + Methaneselenol in the cytosol. Se-methyl-L-selenocysteine methaneselenol-lyase (deaminating; pyruvate-forming) (EC 4.4.1.16), encoded by lhk:LHK_00716.
- Selenomethionine + H2O <-> Methaneselenol + NH3 + 2-Oxobutyrate in the cytosol. Selenomethionine methanethiol-lyase (deaminating) (EC 4.4.1.1, 4.4.1.11), encoded by lhk:LHK_00716 or cbi:CLJ_B0032.
- 5-Methyltetrahydropteroyltri-L-glutamate + Selenohomocysteine <-> Tetrahydropteroyltri-L-glutamate + Selenomethionine in the cytosol. 5-methyltetrahydropteroyltri-L-glutamate:L-selenohomocysteine Se-methyltransferase (EC 2.1.1.13, 2.1.1.14), encoded by lhk:LHK_00107 or lhk:LHK_00469 or daa:AKL17_2636.